1496.3072.PATRIC.KEGGprot.bhi (csbl/cdifficile_diet_interactions): Reactions with no subsystem
Organism: an organism or community that the file does not name
97 reactions and 182 genes.
Identifiers like arc:ABLL_1602 are KEGG genes, often of other species, which seem to stand in for this genome's matching genes.

1. Pled, EC 2.7.7.65
   2 GTP <=> 2 PPi + cdiGMP + 2 H+  (cytosol)
   Genes: arc:ABLL_1602 or taf:THA_710 or gtl:EP073_00665 or ahs:AHALO_0538 or ahs:AHALO_2094 or hebr:AEBR_0662 or nap:C3L23_00405 or cthd:CDO33_10005 or mgm:Mmc1_2943 or rpg:MA5_02515 or mpli:E1742_00420 or rbe:RBE_0973 or brn:D1F64_13535 or mpz:Marpi_0688 or dei:C4375_17490 or orm:HTY61_05640 or ddf:DEFDS_0740 or nap:C3L23_05350 or pht:BLM14_10260 or ome:OLMES_3581 or paih:ASL14_26080 or afl:Aflv_1936 or cpaf:C6V80_04745 or mls:MSLAZ_1145 or mbu:Mbur_2108 or acp:A2cp1_2397 or jal:BZG29_19220 or aell:AELL_1564 or pdc:CDIF630_00650 or clj:CLJU_c28290 or mmaz:MmTuc01_3093 or mzi:HWN40_06070 or mev:Metev_1159 or kst:KSMBR1_1896 or tjr:TherJR_1765 or cdc:CD196_0477 or mfz:AOB57_012800 or pseg:D3H65_14115 or gpa:GPA_18190 or emt:CPZ25_011810 or hho:HydHO_1391 or mpy:Mpsy_3013 or mbu:Mbur_1899 or wen:wHa_01880 or aar:Acear_0873

2. Phosphodiesterase (Misleading), EC 3.1.4.52
   H2O + cdiGMP <=> 5'-Phosphoguanylyl(3'->5')guanosine + H+  (cytosol)
   Genes: enr:H650_10540 or vas:GT360_09370 or pzu:PHZ_c0552 or lbq:CKQ53_14005 or enf:AKI40_0896 or vcl:VCLMA_A1440 or kna:B0W47_00965 or ksc:CD178_02739

3. 2-oxoglutarate synthase, EC 1.2.7.3
   Succinyl-CoA + CO2 + H+ + Reducedferredoxin <=> 2-Oxoglutarate + CoA + Oxidizedferredoxin  (cytosol)
   Genes: cdf:CD630_01150 or pdc:CDIF630_02670 or cdf:CD630_01170 or pdc:CDIF630_02431 or cdc:CD196_2060 or cdf:CD630_01180 or pdc:CDIF630_02671 or cdf:CD630_01160 or pdc:CDIF630_02672 or pdc:CDIF630_02669 or pfu:PF1771 or cdf:CD630_21980 or cdc:CD196_2063

4. N-Acetylmuramoyl-Ala amidohydrolase, EC 3.5.1.28
   N-Acetylmuramoyl-Ala + H2O <=> N-Acetyl-D-muramoate + L-Alanine  (cytosol)
   Genes: phx:KGNDJEFE_00736 or cdc:CD196_0734 or bacy:QF06_16205 or carg:RSJ17_10895 or ctyk:CTK_C04620 or bacq:DOE78_23035 or cth:Cthe_0605 or cdrk:B9W14_18950 or cdf:CD630_35630 or eat:EAT1b_2208 or cdf:CD630_18980 or pdc:CDIF630_03024 or aur:HMPREF9243_1865 or hhw:NCTC503_02168 or cdf:CD630_01060 or cbol:CGC65_22710 or ctyk:CTK_C04630 or roc:HF520_02550 or fpf:DCC35_18615 or cbk:CLL_A3205 or sth:STH1089 or pdc:CDIF630_03047 or cpo:COPRO5265_1143 or aqt:FN924_06715 or pek:FFJ24_018405 or micg:GJV80_20440 or hmo:HM1_2867 or cdc:CD196_2625 or cno:NT01CX_2157 or cdc:CD196_1488 or pdc:CDIF630_02416 or meku:HUW50_01510 or csq:CSCA_5254

5. Protein biosynthesis
   0.5 L-Isoleucine + 0.5 L-Leucine + 0.05 L-Tryptophan + 0.5 L-Valine + 0.5 L-Alanine + 0.25 L-Arginine + 0.5 L-Asparagine + 0.5 L-Aspartate + 0.05 L-Cysteine + 0.25 L-Glutamine + 0.5 L-Glutamate + 0.5 Glycine + 0.05 L-Histidine + 0.5 L-Lysine + 0.25 L-Methionine + 0.5 L-Phenylalanine + 0.25 L-Proline + 0.5 L-Serine + 0.5 L-Threonine + 0.25 L-Tyrosine + H2O + 20 ATP => Protein biosynthesis + 20 ADP + 20 Phosphate  (cytosol)

6. Biomass Reaction
   0.4 Protein biosynthesis + 0.15 RNA transcription + 0.05 DNA replication + 0.05 Lipid + 0.2 Cell Wall polymer + 0.2 Cofactor Pool + 20 H2O + 20 ATP => Biomass + 20 ADP + 20 Phosphate  (cytosol)

7. 6-Phospho-Beta-D-Glucosyl-(1->4)-D-Glucose 6-Phosphoglucohydrolase, EC 3.2.1.86
   cellobiose 6-phoshate + H2O <=> beta-D-Glucose + beta-D-Glucose 6-phosphate  (cytosol)
   Genes: cdc:CD196_2871 or cdc:CD196_2921 or cdc:CD196_2731 or cdc:CD196_0767 or cdc:CD196_2927 or cdc:CD196_2907 or cdc:CD196_2887 or cdf:CD630_03890

8. 3'(2'),5'-BISPHOSPHATE-NUCLEOTIDASE-RXN, EC 3.1.3.7
   Adenosine 3-5-bisphosphate + H2O => Phosphate + AMP  (cytosol)
   Genes: dal:Dalk_2742 or txy:Thexy_1257 or pdf:CD630DERM_13110 or oho:Oweho_1258 or kst:KSMBR1_2007

9. Aconitate Hydratase, Glyoxysome, EC 4.2.1.3
   Citrate <=> Isocitrate  (cytosol)
   Genes: cdc:CD196_0782

10. Cyanoglycoside glucohydrolase, EC 3.2.1.21
   Cyanoglycoside + H2O <=> Cyanohydrin + D-Glucose  (cytosol)
   Genes: noa:BKM31_32915 or now:GBF35_11770

11. Fructokinase, EC 2.7.1.1, 2.7.1.4
   ATP + D-Fructose <=> ADP + H+ + D-fructose-6-phosphate  (cytosol)
   Genes: cdc:CD196_1726

12. tRNA-guanine:queuine tRNA-ribosyltransferase, EC 2.4.2.29
   Base Q + tRNA guanine <=> tRNA queuine + Guanine  (cytosol)
   Genes: cdc:CD196_2644 or psf:PSE_3210

13. CTP:tRNA cytidylyltransferase, EC 2.7.7.72
   tRNA with a 3' cytidine + CTP <=> tRNA with a 3' CC + PPi + H+  (cytosol)
   Genes: carg:RSJ17_11065 or cdc:CD196_2312 or taci:TDSAC_1224

14. ATP:tRNA adenylyltransferase, EC 2.7.7.72
   tRNA with a 3' CC + ATP <=> tRNA with a 3' CCA end + PPi + H+  (cytosol)
   Genes: carg:RSJ17_11065 or cdc:CD196_2312 or taci:TDSAC_1224

15. ATP:adenylylsulfate 3'-phosphotransferase, EC 2.7.1.25
   Adenylylselenate + ATP <=> 3'-Phosphoadenylylselenate + ADP + H+  (cytosol)
   Genes: azz:DEW08_13305 or siw:GH266_22410 or age:AA314_06455 or dvn:HQ394_03370 or cace:CACET_c13400

16. Monocarboxylic acid amide amidohydrolase, EC 3.5.1.4
   Monocarboxylic acid amide + H2O <=> Carboxylic acid + NH3  (cytosol)
   Genes: fbt:D770_25305 or lagg:B0E33_10030

17. rxn03282, EC 1.1.1.1
   5beta-Cholestane-3alpha,7alpha,26-triol + NAD <=> 3alpha,7alpha-Dihydroxy-5beta-cholestan-26-al + NADH + H+  (cytosol)
   Genes: pfu:PF0075 or toc:Toce_0214

18. 3alpha,7alpha-Dihydroxy-5beta-cholestan-26-al:NAD+ oxidoreductase, EC 1.2.1.3
   H2O + NAD + 3alpha,7alpha-Dihydroxy-5beta-cholestan-26-al <=> 3alpha,7alpha-Dihydroxy-5beta-cholestanate + NADH + 2 H+  (cytosol)
   Genes: cdc:CD196_2070

19. 2-Propyn-1-al:NAD+ oxidoreductase, EC 1.2.1.3
   2-Propyn-1-al + H2O + NAD <=> Propynoate + NADH + 2 H+  (cytosol)
   Genes: cdc:CD196_2070

20. Dihydrolipoamide Dehydrogenase, EC 1.8.1.4
   Dihydrolipoamide + NAD <=> NADH + H+ + Lipoamide  (cytosol)
   Genes: cdc:CD196_0040 or cdc:CD196_0669

21. PYRUVATEDECARB-RXN, EC 1.2.4.1
   Lipoamide + Pyruvate + H+ => S-Acetyldihydrolipoamide + CO2  (cytosol)
   Genes: lgo:JCM16774_1759 or lhf:JCM16775_0837

22. 3-Methyl-2-Oxobutanoate:Lipoamide Oxidoreductase(Decarboxylating And Acceptor-2-Methylpropanoylating), EC 1.2.4.4
   3-Methyl-2-oxobutanoate + H+ + Lipoamide => S-(2-Methylpropionyl)-dihydrolipoamide + CO2  (cytosol)
   Genes: vbs:EGM51_15505

23. 2-oxoisovalerate dehydrogenase, putative / 3-methyl-2-oxobutanoate dehydrogenase, putative / branched-chain alpha-keto acid dehydrogenase E1 alpha subunit, putative, EC 1.2.4.4
   2-Oxo-3-methylvalerate + H+ + Lipoamide <=> S-(2-Methylbutanoyl)-dihydrolipoamide + CO2  (cytosol)
   Genes: vbs:EGM51_15505

24. NADH:(quinone-acceptor) oxidoreductase, EC 1.6.5.2
   Vitamin K + NADH + H+ <=> Reduced Vitamin K + NAD  (cytosol)
   Genes: dat:HRM2_16600 or mhi:Mhar_2273 or cdf:CD630_08100 or dto:TOL2_C35980 or dwd:DSCW_49790 or rpj:N234_36945 or cdc:CD196_1330 or bbp:BBPR_1114

25. dTDPglucose 4-epimerase, EC 5.1.3.2
   dTDPglucose <=> dTDP-galactose  (cytosol)
   Genes: cdc:CD196_2555

26. Cytochrome C Oxidase, EC 1.7.2.1, 1.9.3.1
   4 Cytochrome c2+ + O2 + 4 H+ <=> 4 Cytochrome c3+ + 2 H2O  (cytosol)
   Genes: hhy:Halhy_4875

27. Se-Adenosylselenohomocysteine hydrolase, EC 3.3.1.1
   Se-Adenosylselenohomocysteine + H2O <=> Selenohomocysteine + Adenosine  (cytosol)
   Genes: prg:RB151_009590

28. Diphthine:ammonia ligase (ADP-forming), EC 6.3.1.14, 6.3.2.22
   Diphthine + ATP + NH3 <=> Diphthamide + ADP + Phosphate + H+  (cytosol)
   Genes: pdc:CDIF630_01578

29. [enzyme]-S-sulfanylcysteine:tRNA-uridine sulfurtransferase(ATP-hydrolysing), EC 2.8.1.4
   tRNA uridine + C15812 + ATP <=> tRNA containing s2U + C15811 + PPi + AMP  (cytosol)
   Genes: pdc:CDIF630_01434 or rxy:Rxyl_1354

30. Sterol Nadph Oxygen Oxidoreductase 14 Methyl Cleaving
   2 Obtusifoliol + 2 NADPH + 3 O2 => 2 delta8,14 -Sterol + 2 H2O + 2 NADP + 2 Formate + 4 H+  (cytosol)
   Genes: mmob:F6R98_20975

31. Lanosterol Nadph Oxygen Oxidoreductase 14 Methyl Cleaving
   2 Lanosterol + 2 NADPH + 3 O2 => 2 4,4-Dimethyl-5alpha-cholesta-8,14,24-trien-3beta-ol + 2 H2O + 2 NADP + 2 Formate + 4 H+  (cytosol)
   Genes: mmob:F6R98_20975

32. (5-L-Glutamyl)-Peptide:Se-Methylselenocysteine 5-Glutamyltransferase, EC 2.3.2.2
   Se-Methylselenocysteine + (5-L-Glutamyl)-peptide <=> 5-L-Glutamyl-Se-methylselenocysteine + Peptide  (cytosol)
   Genes: cdf:CD630_15340 or hpaz:K756_11830

33. gamma-glutamyltranspeptidase family protein, EC 2.3.2.2
   Leukotriene C4 + H2O <=> LTD4 + 2-Aminoglutaric acid  (cytosol)
   Genes: cdf:CD630_15340 or hpaz:K756_11830

34. Gamma Glutamyl Beta Aminopropiononitrile Amidohydrolase
   2-Aminoglutaric acid + H+ + L-3-Cyanoalanine => gamma-Glutamyl-3-aminopropiononitrile + H2O + CO2  (cytosol)
   Genes: cdf:CD630_15340 or hpaz:K756_11830

35. Atp:L-Selenomethione S-Adenosyltransferase, EC 2.5.1.6
   H2O + ATP + Selenomethionine <=> Se-Adenosylselenomethionine + Phosphate + PPi + H+  (cytosol)
   Genes: cdf:CD630_01300

36. Hydrogen Sulfide Nadp Oxidoreductase
   3 H2O + NADP + H2S <=> NADPH + 5 H+ + Sulfite  (cytosol)
   Genes: cdf:CD630_22310 or cdf:CD630_22320 or cdc:CD196_2089 or tsh:Tsac_1655

37. O3-Acetyl-L-serine acetate-lyase (adding hydrogen sulfide), EC 2.5.1.47, 2.5.1.49
   H2S2O3 + O-Acetyl-L-serine + trdrd <=> Acetate + H+ + Sulfite + L-Cysteine + trdox  (cytosol)
   Genes: pfla:Pflav_073950 or cdf:CD630_15940 or cdf:CD630_18250 or cdf:CD630_16650

38. Citrate Oxaloacetate-Lyase (Forming Acetate From The Pro-S Carboxymethyl Group Of Citrate), EC 4.1.3.6
   Citrate <=> Acetate + Oxaloacetate  (cytosol)
   Genes: sia:M1425_0440

39. thiazole phosphate synthesis
   ATP + L-Tyrosine + L-Cysteine + 1-deoxy-D-xylulose5-phosphate => 4-Hydroxy-benzylalcohol + H2O + CO2 + PPi + AMP + L-Alanine + 2 H+ + 4-Methyl-5--2-phosphoethyl-thiazole  (cytosol)

40. 4-hydroxy-benzyl-alcohol dehydrogenase
   4-Hydroxy-benzylalcohol + NAD <=> p-Hydroxybenzaldehyde + NADH + H+  (cytosol)

41. precorrin-6Y C5,15-methyltransferase (decarboxylating), EC 2.1.1.132
   Cobalt-precorrin 6B + 2 S-Adenosyl-L-methionine <=> Cobalt-precorrin 8 + CO2 + 2 S-Adenosyl-homocysteine + H+  (cytosol)
   Genes: cdc:CD196_3203 or mfs:MFS40622_0928 or cdc:CD196_3204

42. ATP:N-acetyl-D-glucosamine 1-phosphotransferase, EC 2.7.1.162
   ATP + N-Acetyl-beta-D-glucosamine <=> 2-acetamido-2-deoxy-1-O-phosphonato-alpha-D-glucopyranose + ADP + H+  (cytosol)
   Genes: rtr:RTCIAT899_CH00165 or mro:MROS_1678

43. 4-(phosphonooxy)threonine:NAD oxidoreductase, EC 1.1.1.262
   NAD + 4-(Phosphonooxy)-threonine => NADH + CO2 + 3-Amino-2-oxopropyl phosphate  (cytosol)
   Genes: rhj:HZY79_12550

44. UDP-N-acetyl-D-glucosamine:protein-O-beta-N-acetyl-D-glucosaminyl transferase, EC 2.4.1.255
   [Protein]-L-serine + UDP-N-acetylglucosamine <=> [Protein]-3-O-(N-acetyl-D-glucosaminyl)-L-serine + UDP  (cytosol)
   Genes: aba:Acid345_4728

45. Purine-Nucleoside:Phosphate Ribosyltransferase, EC 2.4.2.1
   Purine + Ribose 1-phosphate => Nebularine + Phosphate  (cytosol)
   Genes: ols:Olsu_1422 or cdc:CD196_1084

46. (S)-2-Aceto-2-hydroxybutanoate pyruvate-lyase (carboxylating), EC 2.2.1.6
   2-Hydroxyethyl-ThPP + 2-Oxobutyrate <=> TPP + 2-Aceto-2-hydroxybutanoate  (cytosol)
   Genes: cdc:CD196_1437

47. 2-Acetolactate pyruvate-lyase (carboxylating), EC 2.2.1.6
   Pyruvate + 2-Hydroxyethyl-ThPP <=> TPP + ALCTT  (cytosol)
   Genes: cdc:CD196_1437

48. UDP-glucose:ditrans,octacis-undecaprenyl-phosphate glucose phosphotransferase, EC 2.7.8.31
   (2Z,6Z,10Z,14Z,18Z,22Z,26Z,30Z,34E,38E)-3,7,11,15,19,23,27,31,35,39,43-undecamethyltetratetraconta-2,6,10,14,18,22,26,30,34,38,42-undecaen-1-yl phosphate + UDP-glucose <=> alpha-D-Glucopyranosyl-diphospho-ditrans,octacis-undecaprenol + UMP  (cytosol)
   Genes: pbor:BSF38_00473

49. Nicotinate Nucleotide Pyrophosphate Phosphoribosyltransferase Carboxylating
   3 Quinolinate + H+ + 5 PRPP => 6 PPi + 13 CO + 3 Nicotinate ribonucleotide  (cytosol)
   Genes: pdc:CDIF630_02610

50. acetyl-CoA:corrinoid protein O-acetyltransferase, EC 2.3.1.169
   Corrinoid + Acetyl-CoA + 2 H+ <=> CO + Methylcorrinoid + CoA  (cytosol)
   Genes: cdf:CD630_07280

51. Methanol Hydrogen Peroxide Oxidoreductase, EC 1.11.1.21, 1.11.1.6, 1.11.1.7
   Methanol + H2O2 => 2 H2O + Formaldehyde  (cytosol)
   Genes: rsa:RSal33209_0845

52. Udp Glucose Nad 6 Oxidoreductase
   H2O + NAD + UDP-glucose => UDPglucuronate + NADH + 4 H+  (cytosol)
   Genes: cdc:CD196_2612

53. Histidinol dehydrogenase, EC 1.1.1.23
   H2O + 2 NAD + L-Histidinol <=> 2 NADH + 3 H+ + L-Histidine  (cytosol)
   Genes: cdf:CD630_15820

54. diacylglycerol kinase (n-C14:0), EC 2.7.1.107
   1,2-Diacyl-sn-glycerol ditetradecanoyl + ATP <=> 1,2-ditetradecanoyl-sn-glycerol 3-phosphate + ADP  (cytosol)

55. Phospholipase A1 (phosphatidate, n-C14:0) (periplasm), EC 3.1.1.32
   H2O + 1,2-ditetradecanoyl-sn-glycerol 3-phosphate <=> 2-tetradecanoyl-sn-glycerol 3-phosphate + H+ + Myristic acid  (cytosol)

56. Lysophospholipase L2 (2-acylglycerophosphotidate, n-C14:0), EC 3.1.1.5
   H2O + 2-tetradecanoyl-sn-glycerol 3-phosphate <=> 2 H+ + Glycerol-3-phosphate + Myristic acid  (cytosol)

57. Phosphatidylglycerol synthase (n-C14:0), EC 2.7.8.5
   CDP-1,2-ditetradecanoylglycerol + Glycerol-3-phosphate <=> Phosphatidylglycerophosphate ditetradecanoyl + CMP  (cytosol)

58. Lipid composition
   0.005 Phosphatidylglycerophosphate dihexadecanoyl + 0.005 Diglucosyl-1,2 dimyristoylglycerol + 0.005 Monoglucosyl-1,2 dimyristoylglycerol + 0.005 Phosphatidylglycerophosphate ditetradecanoyl + 0.005 Phosphatidylglycerol dioctadecanoyl + 0.005 Diglucosyl-1,2 dipalmitoylglycerol + 0.005 Monoglucosyl-1,2 dipalmitoylglycerol => Lipid  (cytosol)

59. Lysophospholipase L2 (2-acylglycerophosphotidate, n-C18:0), EC 3.1.1.5
   2-octadecanoyl-sn-glycerol 3-phosphate + H2O <=> 2 H+ + Glycerol-3-phosphate + ocdca  (cytosol)

60. Lysophospholipase L2 (2-acylglycerophosphotidate, n-C16:0), EC 3.1.1.5
   H2O + 2-hexadecanoyl-sn-glycerol 3-phosphate <=> 2 H+ + Glycerol-3-phosphate + Palmitate  (cytosol)

61. Phosphatidylglycerol synthase (n-C16:0), EC 2.7.8.5
   Glycerol-3-phosphate + CDP-1,2-dihexadecanoylglycerol <=> CMP + Phosphatidylglycerophosphate dihexadecanoyl  (cytosol)

62. Phospholipase A1 (phosphatidate, n-C16:0) (periplasm), EC 3.1.1.32
   H2O + 1,2-dihexadecanoyl-sn-glycerol 3-phosphate <=> 2-hexadecanoyl-sn-glycerol 3-phosphate + H+ + Palmitate  (cytosol)

63. Phospholipase A1 (phosphatidate, n-C18:0) (periplasm), EC 3.1.1.32
   H2O + 1,2-dioctadecanoyl-sn-glycerol 3-phosphate <=> H+ + ocdca + 2-octadecanoyl-sn-glycerol 3-phosphate  (cytosol)

64. CDP-Diacylglycerol pyrophostatase (n-C14:0), EC 3.6.1.26
   CDP-1,2-ditetradecanoylglycerol + H2O <=> CMP + H+ + 1,2-ditetradecanoyl-sn-glycerol 3-phosphate  (cytosol)

65. nitrite oxidase
   O2 + 2 Nitrite => 2 Nitrate + 2 H+  (cytosol)

66. Deoxycytidine kinase, EC 2.7.1.74
   ATP + Deoxycytidine => H+ + dCMP + dGDP  (cytosol)

67. CDP-Diacylglycerol pyrophostatase (n-C16:0), EC 3.6.1.26
   CDP-1,2-dihexadecanoylglycerol + H2O <=> 1,2-dihexadecanoyl-sn-glycerol 3-phosphate + CMP + H+  (cytosol)

68. diacylglycerol kinase (n-C16:0), EC 2.7.1.107
   ATP + 1,2-Diacyl-sn-glycerol dihexadecanoyl <=> ADP + 1,2-dihexadecanoyl-sn-glycerol 3-phosphate  (cytosol)

69. palmitoyl-UDP-glucosyltransferase (monoglucosyl)
   1,2-Diacyl-sn-glycerol dihexadecanoyl + UDP-glucose <=> Monoglucosyl-1,2 dipalmitoylglycerol + UDP  (cytosol)

70. palmitoyl-UDP-glucosyltransferase (diglucosyl)
   UDP-glucose + Monoglucosyl-1,2 dipalmitoylglycerol <=> Diglucosyl-1,2 dipalmitoylglycerol + UDP  (cytosol)

71. RNA transcription
   0.5 CTP + 0.5 UTP + 2 ATP + 0.5 GTP + H2O => RNA transcription + 2 ADP + 2 Phosphate + PPi  (cytosol)

72. DNA replication
   dATP + 0.5 dCTP + TTP + 0.5 dGTP + 4 ATP + H2O => DNA replication + 4 ADP + 4 Phosphate + PPi  (cytosol)

73. 4-Aminobenzoate Hydroxylase, EC 1.14.13.27
   NADH-P-OR-NOP + O2 + 2 H+ + ABEE <=> NAD(P)+ + H2O + CO2 + p-Aminophenol  (cytosol)

74. 4-Hydroxybenzoate,Nad(P)H:Oxygen Oxidoreductase (1-Hydroxylating, Decarboxylating), EC 1.14.13.64
   O2 + 2 H+ + 4-Hydroxybenzoate + NADH-P-OR-NOP <=> H2O + CO2 + Quinol + NAD(P)+  (cytosol)

75. Protoporphyrinogen oxidase, EC 1.3.3.4
   3 O2 + 6 H+ + ProtoporphyrinogenIX <=> 6 H2O + Protoporphyrin  (cytosol)

76. protoporphyrinogen oxidase (anaerobic), EC 1.3.3.4
   3 Fumarate + ProtoporphyrinogenIX <=> 3 Succinate + Protoporphyrin  (cytosol)

77. Sodium Pump, EC 3.6.3.9, 7.2.2.l
   H2O [extracellular] + ATP [cytosol] + 2 K+ [extracellular] + 3 Na+ [extracellular] <=> 2 K+ [cytosol] + ADP [cytosol] + Phosphate [cytosol] + H+ [cytosol] + 3 Na+ [cytosol]

78. alcohol dehydrogenase [NAD(P)+], EC 1.1.1.71
   Fenchyl alcohol + NAD + H+ <=> NADH + (R)-(+)-Citronellal  (cytosol)

79. Aldehyde Dehydrogenase [Nad(P)+], EC 1.2.1.5
   (R)-(+)-Citronellal + H2O + NADP <=> NADPH + Decanoate  (cytosol)

80. Teichoic acid biosynthesis
   N-Acetyl-beta-D-mannosaminyl-1,4-N-acetyl-D- glucosaminyldiphosphoundecaprenol + CDPglycerol => CMP + Teichoic acid  (cytosol)

81. Gram positive cell wall biosynthesis
   0.05 Teichoic acid + 1.5 generic peptidoglycan (mass) => Cell Wall polymer  (cytosol)

82. Peptidoglycan synthesis
   Undecaprenyl-diphospho-N-acetylmuramoyl-(N-acetylglucosamine)-L-alanyl-gamma-D-glutamyl-L-lysyl-D-alanyl-D-alanine + Undecaprenyl-diphospho-N-acetylmuramoyl--N-acetylglucosamine-L-ala-D-glu-meso-2-6-diaminopimeloyl-D-ala-D-ala + 4 ATP + H2O => generic peptidoglycan (mass) + Bactoprenyl diphosphate + 0.5 D-Alanine + 4 ADP + 4 Phosphate  (cytosol)

83. 4-amino-2-methyl-5-phosphomethylpyrimidine synthetase
   H2O + AIR => 2 Formate + 4 H+ + 4-Amino-5-phosphomethyl-2-methylpyrimidine  (cytosol)

84. myristoyl-UDP-glucosyltransferase (monoglucosyl)
   UDP-glucose + 1,2-Diacyl-sn-glycerol ditetradecanoyl <=> UDP + Monoglucosyl-1,2 dimyristoylglycerol  (cytosol)

85. myristoyl-UDP-glucosyltransferase (diglucosyl)
   UDP-glucose + Monoglucosyl-1,2 dimyristoylglycerol <=> UDP + Diglucosyl-1,2 dimyristoylglycerol  (cytosol)

86. biotin carboxylase, EC 6.3.4.14
   Holo-[carboxylase] + ATP + H2CO3 <=> Carboxybiotin-carboxyl-carrier protein + ADP + Phosphate + H+  (cytosol)
   Genes: cdf:CD630_19380

87. Acetyl-Coa Carboxylase (Biotin-Dependent), EC 6.4.1.2
   Acetyl-CoA + Carboxybiotin-carboxyl-carrier protein <=> Malonyl-CoA + Holo-[carboxylase]  (cytosol)
   Genes: cdf:CD630_19360 or cdc:CD196_1817

88. fatty acid synthase (n-C10:0)
   octanoate + 2 NADPH + 3 H+ + Malonyl-CoA => Decanoate + H2O + 2 NADP + CoA + CO2  (cytosol)

89. fatty acid synthase (n-C8:0), lumped reaction
   6 NADPH + Acetyl-CoA + 8 H+ + 3 Malonyl-CoA => 2 H2O + 6 NADP + 4 CoA + 3 CO2 + octanoate  (cytosol)

90. Fatty acid oxidation (n-C16:0)
   7 NADH + PPi + AMP + 8 Acetyl-CoA + 8 H+ + 7 FADH2 => 7 H2O + ATP + 7 NAD + 8 CoA + 7 FAD + Palmitate  (cytosol)

91. Phenylacetyl-CoA oxygenase/reductase
   O2 + Phenylacetyl-CoA + H2 <=> 1,2-Dihydroxy-1,2-dihydrophenylacetyl-CoA  (cytosol)

92. 1,2-Dihydroxy-1,2-dihydrophenylacetyl-CoA Hydratase/Isomerase/Ketothiolase complex
   1,2-Dihydroxy-1,2-dihydrophenylacetyl-CoA + 2 H2O + CoA <=> Acetyl-CoA + H+ + (3S)-3-Hydroxyadipyl-CoA + H2  (cytosol)

93. Fatty acid oxidation (tetradecanoate)
   6 NADH + PPi + AMP + 7 Acetyl-CoA + 7 H+ + 6 FADH2 => Myristic acid + 6 H2O + ATP + 6 NAD + 7 CoA + 6 FAD  (cytosol)

94. Fatty acid oxidation (octadecanoate)
   8 NADH + PPi + AMP + 9 Acetyl-CoA + 9 H+ + 8 FADH2 => 8 H2O + ATP + 8 NAD + 9 CoA + 8 FAD + ocdca  (cytosol)

95. Cofactor Pool
   0.005 Mn2+ + 0.005 BIOT + 0.005 PAN + 0.005 Pyridoxol + 0.005 Folate + 0.005 Nicotinamide + 0.005 ABEE + 0.005 Riboflavin + 0.005 Thiamin + 0.005 Co2+ + 0.005 Mg + 0.005 Na+ + 0.005 Ca2+ + 0.005 Fe2+ + 0.005 K+ + 0.005 Cl- + 0.005 Acetyl-CoA + 0.0005 CoA + 0.0005 FAD + 0.005 NAD + 0.005 NADH + 0.005 NADP + 0.005 NADPH + 0.005 ATP + 0.005 ADP + 0.5 Phosphate + 0.005 PPi + 0.005 GTP + 0.005 GDP => Cofactor Pool  (cytosol)

96. cardiolipin hydrolase (periplasm, n-C18:0)
   cardiolipin tetraoctadecanoyl + H2O <=> 1,2-dioctadecanoyl-sn-glycerol 3-phosphate + Phosphatidylglycerol dioctadecanoyl  (cytosol)

97. cardiolipin synthase (periplasmic, n-C18:0)
   2 Phosphatidylglycerol dioctadecanoyl <=> Glycerol + cardiolipin tetraoctadecanoyl  (cytosol)

Genes: arc:ABLL_1602, taf:THA_710, gtl:EP073_00665, ahs:AHALO_0538, ahs:AHALO_2094, hebr:AEBR_0662, nap:C3L23_00405, cthd:CDO33_10005, mgm:Mmc1_2943, rpg:MA5_02515, mpli:E1742_00420, rbe:RBE_0973, brn:D1F64_13535, mpz:Marpi_0688, dei:C4375_17490, orm:HTY61_05640, ddf:DEFDS_0740, nap:C3L23_05350, pht:BLM14_10260, ome:OLMES_3581, paih:ASL14_26080, afl:Aflv_1936, cpaf:C6V80_04745, mls:MSLAZ_1145, mbu:Mbur_2108, acp:A2cp1_2397, jal:BZG29_19220, aell:AELL_1564, pdc:CDIF630_00650, clj:CLJU_c28290, mmaz:MmTuc01_3093, mzi:HWN40_06070, mev:Metev_1159, kst:KSMBR1_1896, tjr:TherJR_1765, cdc:CD196_0477, mfz:AOB57_012800, pseg:D3H65_14115, gpa:GPA_18190, emt:CPZ25_011810, hho:HydHO_1391, mpy:Mpsy_3013, mbu:Mbur_1899, wen:wHa_01880, aar:Acear_0873, cdf:CD630_01150, pdc:CDIF630_02670, cdf:CD630_01170, pdc:CDIF630_02431, cdc:CD196_2060, cdf:CD630_01180, pdc:CDIF630_02671, cdf:CD630_01160, pdc:CDIF630_02672, pdc:CDIF630_02669, pfu:PF1771, cdf:CD630_21980, cdc:CD196_2063, lgo:JCM16774_1759, lhf:JCM16775_0837, phx:KGNDJEFE_00736, cdc:CD196_0734, bacy:QF06_16205, carg:RSJ17_10895, ctyk:CTK_C04620, bacq:DOE78_23035, cth:Cthe_0605, cdrk:B9W14_18950, cdf:CD630_35630, eat:EAT1b_2208, cdf:CD630_18980, pdc:CDIF630_03024, aur:HMPREF9243_1865, hhw:NCTC503_02168, cdf:CD630_01060, cbol:CGC65_22710, ctyk:CTK_C04630, roc:HF520_02550, fpf:DCC35_18615, cbk:CLL_A3205, sth:STH1089, pdc:CDIF630_03047, cpo:COPRO5265_1143, aqt:FN924_06715, pek:FFJ24_018405, micg:GJV80_20440, hmo:HM1_2867, cdc:CD196_2625, cno:NT01CX_2157, cdc:CD196_1488, pdc:CDIF630_02416, meku:HUW50_01510, csq:CSCA_5254, cdc:CD196_2871, cdc:CD196_2921, cdc:CD196_2731, cdc:CD196_0767, cdc:CD196_2927, cdc:CD196_2907, cdc:CD196_2887, cdf:CD630_03890, dal:Dalk_2742, txy:Thexy_1257, pdf:CD630DERM_13110, oho:Oweho_1258, kst:KSMBR1_2007, cdf:CD630_07280, enr:H650_10540, vas:GT360_09370, pzu:PHZ_c0552, lbq:CKQ53_14005, enf:AKI40_0896, vcl:VCLMA_A1440, kna:B0W47_00965, ksc:CD178_02739, cdc:CD196_0782, noa:BKM31_32915, now:GBF35_11770, vbs:EGM51_15505, cdc:CD196_1726, cdf:CD630_19380, cdc:CD196_2644, psf:PSE_3210, carg:RSJ17_11065, cdc:CD196_2312, taci:TDSAC_1224, azz:DEW08_13305, siw:GH266_22410, age:AA314_06455, dvn:HQ394_03370, cace:CACET_c13400, fbt:D770_25305, lagg:B0E33_10030, pfu:PF0075, toc:Toce_0214, cdc:CD196_2070, cdc:CD196_0040, cdc:CD196_0669, dat:HRM2_16600, mhi:Mhar_2273, cdf:CD630_08100, dto:TOL2_C35980, dwd:DSCW_49790, rpj:N234_36945, cdc:CD196_1330, bbp:BBPR_1114, cdc:CD196_2555, hhy:Halhy_4875, prg:RB151_009590, pdc:CDIF630_01578, pdc:CDIF630_01434, rxy:Rxyl_1354, mmob:F6R98_20975, cdf:CD630_15340, hpaz:K756_11830, cdf:CD630_01300, cdf:CD630_22310, cdf:CD630_22320, cdc:CD196_2089, tsh:Tsac_1655, cdc:CD196_3203, mfs:MFS40622_0928, cdc:CD196_3204, rtr:RTCIAT899_CH00165, mro:MROS_1678, pfla:Pflav_073950, cdf:CD630_15940, cdf:CD630_18250, cdf:CD630_16650, rhj:HZY79_12550, aba:Acid345_4728, ols:Olsu_1422, cdc:CD196_1084, cdc:CD196_1437, sia:M1425_0440, pbor:BSF38_00473, pdc:CDIF630_02610, rsa:RSal33209_0845, cdf:CD630_19360, cdc:CD196_1817, cdc:CD196_2612, cdf:CD630_15820